Model Exported from COBRA Toolbox (emilpaulitz/PCM): Water-water cycle (part 23 of 57)
Organism: an organism or community that the file does not name
1323 reactions and 61 genes.

reaction | equation | compartment | EC | gene rule | PMID
photosystem II | 2 H2O, water [chloroplast] + 4 H+, proton [chloroplast] + 4 Photon [chloroplast] + 2 Plastoquinone-9 [chloroplast] + 0.00847227 prot_G00279 [chloroplast] + 0.0043989 prot_G00287 [chloroplast] + 0.00585607 prot_G00307 [chloroplast] + 0.00411388 prot_G00566 [chloroplast] + 0.00354605 prot_G00567 [chloroplast] + 0.00863284 prot_G00585 [chloroplast] + 0.00334461 prot_G00915 [chloroplast] + 0.00747528 prot_G01159 [chloroplast] + 0.0106272 prot_G01304 [chloroplast] + 0.0170967 prot_G01597 [chloroplast] + 0.0118793 prot_G01641 [chloroplast] + 0.00884852 prot_G01678 [chloroplast] + 0.00340117 prot_G01683 [chloroplast] + 0.0266649 prot_G01705 [chloroplast] + 0.00342562 prot_P56779 [chloroplast] + 0.00150243 prot_P56781 [chloroplast] + 0.0025454 prot_P56782 [chloroplast] + 0.00239724 prot_P56790 [chloroplast] + 0.00163125 prot_P60129 [chloroplast] + 0.00139477 prot_P61839 [chloroplast] + 0.00161446 prot_P62095 [chloroplast] + 0.00152104 prot_P62100 [chloroplast] + 0.00138054 prot_P62109 [chloroplast] + 0.00172321 prot_P62113 [chloroplast] → O2, oxygen [chloroplast] + 4 H+, proton [thylakoidLumen] + 2 Plastoquinol-9 [chloroplast] | several | 1.10.3.9 | ATTaz_0_CG10050 and ATTaz_0_CG10250 and ATTaz_0_CG10360 and ATTaz_0_CG10560 and ATTaz_0_CG11000 and ATTaz_0_1G42060 and ATTaz_0_1G59500 and ATTaz_0_1G70150 and ATTaz_0_2G13910 and ATTaz_0_2G29660 and ATTaz_0_2G29860 and ATTaz_0_3G30370 and ATTaz_0_4G14310 and ATTaz_0_5G64940 and AtCg00070 and AtCg00080 and AtCg00220 and AtCg00300 and AtCg00550 and AtCg00560 and AtCg00570 and AtCg00580 and AtCg00690 and AtCg00700 | -
photosystem II | 2 H2O, water [chloroplast] + 4 H+, proton [chloroplast] + 4 Photon [chloroplast] + 2 Plastoquinone-9 [chloroplast] + 0.00847227 prot_G00279 [chloroplast] + 0.0043989 prot_G00287 [chloroplast] + 0.00585607 prot_G00307 [chloroplast] + 0.00411388 prot_G00566 [chloroplast] + 0.00354605 prot_G00567 [chloroplast] + 0.00863284 prot_G00585 [chloroplast] + 0.00334461 prot_G00915 [chloroplast] + 0.00747528 prot_G01159 [chloroplast] + 0.0106272 prot_G01304 [chloroplast] + 0.0170967 prot_G01589 [chloroplast] + 0.00340117 prot_G01626 [chloroplast] + 0.011025 prot_G01648 [chloroplast] + 0.00884852 prot_G01678 [chloroplast] + 0.0266649 prot_G01705 [chloroplast] + 0.00342562 prot_P56779 [chloroplast] + 0.00150243 prot_P56781 [chloroplast] + 0.0025454 prot_P56782 [chloroplast] + 0.00239724 prot_P56790 [chloroplast] + 0.00163125 prot_P60129 [chloroplast] + 0.00139477 prot_P61839 [chloroplast] + 0.00161446 prot_P62095 [chloroplast] + 0.00152104 prot_P62100 [chloroplast] + 0.00138054 prot_P62109 [chloroplast] + 0.00172321 prot_P62113 [chloroplast] → O2, oxygen [chloroplast] + 4 H+, proton [thylakoidLumen] + 2 Plastoquinol-9 [chloroplast] | several | 1.10.3.9 | ATTaz_0_CG10190 and ATTaz_0_CG10250 and ATTaz_0_CG10360 and ATTaz_0_CG10700 and ATTaz_0_CG10710 and ATTaz_0_1G42060 and ATTaz_0_1G59500 and ATTaz_0_1G70150 and ATTaz_0_2G13910 and ATTaz_0_2G29660 and ATTaz_0_2G29860 and ATTaz_0_3G30370 and ATTaz_0_4G14310 and ATTaz_0_5G64940 and AtCg00070 and AtCg00080 and AtCg00220 and AtCg00300 and AtCg00550 and AtCg00560 and AtCg00570 and AtCg00580 and AtCg00690 and AtCg00700 | -
photosystem II | 2 H2O, water [chloroplast] + 4 H+, proton [chloroplast] + 4 Photon [chloroplast] + 2 Plastoquinone-9 [chloroplast] + 0.00847227 prot_G00279 [chloroplast] + 0.0043989 prot_G00287 [chloroplast] + 0.00585607 prot_G00307 [chloroplast] + 0.00411388 prot_G00566 [chloroplast] + 0.00354605 prot_G00567 [chloroplast] + 0.00863284 prot_G00585 [chloroplast] + 0.00334461 prot_G00915 [chloroplast] + 0.00721216 prot_G01119 [chloroplast] + 0.0106272 prot_G01304 [chloroplast] + 0.0170967 prot_G01597 [chloroplast] + 0.0118793 prot_G01643 [chloroplast] + 0.00340117 prot_G01676 [chloroplast] + 0.0266649 prot_G01705 [chloroplast] + 0.0114665 prot_G01724 [chloroplast] + 0.00342562 prot_P56779 [chloroplast] + 0.00150243 prot_P56781 [chloroplast] + 0.0025454 prot_P56782 [chloroplast] + 0.00239724 prot_P56790 [chloroplast] + 0.00163125 prot_P60129 [chloroplast] + 0.00139477 prot_P61839 [chloroplast] + 0.00161446 prot_P62095 [chloroplast] + 0.00152104 prot_P62100 [chloroplast] + 0.00138054 prot_P62109 [chloroplast] + 0.00172321 prot_P62113 [chloroplast] → O2, oxygen [chloroplast] + 4 H+, proton [thylakoidLumen] + 2 Plastoquinol-9 [chloroplast] | several | 1.10.3.9 | ATTaz_0_CG10310 and ATTaz_0_CG10360 and ATTaz_0_CG10560 and ATTaz_0_CG10860 and ATTaz_0_CG11200 and ATTaz_0_1G42060 and ATTaz_0_1G59500 and ATTaz_0_1G70150 and ATTaz_0_2G13910 and ATTaz_0_2G29660 and ATTaz_0_2G29860 and ATTaz_0_3G30370 and ATTaz_0_4G28460 and ATTaz_0_5G64940 and AtCg00070 and AtCg00080 and AtCg00220 and AtCg00300 and AtCg00550 and AtCg00560 and AtCg00570 and AtCg00580 and AtCg00690 and AtCg00700 | -
photosystem II | 2 H2O, water [chloroplast] + 4 H+, proton [chloroplast] + 4 Photon [chloroplast] + 2 Plastoquinone-9 [chloroplast] + 0.00847227 prot_G00279 [chloroplast] + 0.0043989 prot_G00287 [chloroplast] + 0.00585607 prot_G00307 [chloroplast] + 0.00411388 prot_G00566 [chloroplast] + 0.00354605 prot_G00567 [chloroplast] + 0.00863284 prot_G00585 [chloroplast] + 0.00334461 prot_G00915 [chloroplast] + 0.00747528 prot_G01159 [chloroplast] + 0.0106272 prot_G01304 [chloroplast] + 0.0170967 prot_G01604 [chloroplast] + 0.00340117 prot_G01624 [chloroplast] + 0.0118793 prot_G01703 [chloroplast] + 0.0266649 prot_G01705 [chloroplast] + 0.0114665 prot_G01724 [chloroplast] + 0.00342562 prot_P56779 [chloroplast] + 0.00150243 prot_P56781 [chloroplast] + 0.0025454 prot_P56782 [chloroplast] + 0.00239724 prot_P56790 [chloroplast] + 0.00163125 prot_P60129 [chloroplast] + 0.00139477 prot_P61839 [chloroplast] + 0.00161446 prot_P62095 [chloroplast] + 0.00152104 prot_P62100 [chloroplast] + 0.00138054 prot_P62109 [chloroplast] + 0.00172321 prot_P62113 [chloroplast] → O2, oxygen [chloroplast] + 4 H+, proton [thylakoidLumen] + 2 Plastoquinol-9 [chloroplast] | several | 1.10.3.9 | ATTaz_0_CG10110 and ATTaz_0_CG10310 and ATTaz_0_CG10360 and ATTaz_0_CG10570 and ATTaz_0_CG10850 and ATTaz_0_1G42060 and ATTaz_0_1G59500 and ATTaz_0_1G70150 and ATTaz_0_2G13910 and ATTaz_0_2G29660 and ATTaz_0_2G29860 and ATTaz_0_3G30370 and ATTaz_0_4G14310 and ATTaz_0_5G64940 and AtCg00070 and AtCg00080 and AtCg00220 and AtCg00300 and AtCg00550 and AtCg00560 and AtCg00570 and AtCg00580 and AtCg00690 and AtCg00700 | -
photosystem II | 2 H2O, water [chloroplast] + 4 H+, proton [chloroplast] + 4 Photon [chloroplast] + 2 Plastoquinone-9 [chloroplast] + 0.00847227 prot_G00279 [chloroplast] + 0.0043989 prot_G00287 [chloroplast] + 0.00585607 prot_G00307 [chloroplast] + 0.00411388 prot_G00566 [chloroplast] + 0.00354605 prot_G00567 [chloroplast] + 0.00863284 prot_G00585 [chloroplast] + 0.00334461 prot_G00915 [chloroplast] + 0.00747528 prot_G01159 [chloroplast] + 0.0106272 prot_G01304 [chloroplast] + 0.0170967 prot_G01597 [chloroplast] + 0.00340117 prot_G01676 [chloroplast] + 0.0118793 prot_G01703 [chloroplast] + 0.0266649 prot_G01705 [chloroplast] + 0.0114665 prot_G01724 [chloroplast] + 0.00342562 prot_P56779 [chloroplast] + 0.00150243 prot_P56781 [chloroplast] + 0.0025454 prot_P56782 [chloroplast] + 0.00239724 prot_P56790 [chloroplast] + 0.00163125 prot_P60129 [chloroplast] + 0.00139477 prot_P61839 [chloroplast] + 0.00161446 prot_P62095 [chloroplast] + 0.00152104 prot_P62100 [chloroplast] + 0.00138054 prot_P62109 [chloroplast] + 0.00172321 prot_P62113 [chloroplast] → O2, oxygen [chloroplast] + 4 H+, proton [thylakoidLumen] + 2 Plastoquinol-9 [chloroplast] | several | 1.10.3.9 | ATTaz_0_CG10110 and ATTaz_0_CG10310 and ATTaz_0_CG10360 and ATTaz_0_CG10560 and ATTaz_0_CG10860 and ATTaz_0_1G42060 and ATTaz_0_1G59500 and ATTaz_0_1G70150 and ATTaz_0_2G13910 and ATTaz_0_2G29660 and ATTaz_0_2G29860 and ATTaz_0_3G30370 and ATTaz_0_4G14310 and ATTaz_0_5G64940 and AtCg00070 and AtCg00080 and AtCg00220 and AtCg00300 and AtCg00550 and AtCg00560 and AtCg00570 and AtCg00580 and AtCg00690 and AtCg00700 | -
photosystem II | 2 H2O, water [chloroplast] + 4 H+, proton [chloroplast] + 4 Photon [chloroplast] + 2 Plastoquinone-9 [chloroplast] + 0.00847227 prot_G00279 [chloroplast] + 0.0043989 prot_G00287 [chloroplast] + 0.00585607 prot_G00307 [chloroplast] + 0.00411388 prot_G00566 [chloroplast] + 0.00354605 prot_G00567 [chloroplast] + 0.00863284 prot_G00585 [chloroplast] + 0.00334461 prot_G00915 [chloroplast] + 0.00747528 prot_G01159 [chloroplast] + 0.0106272 prot_G01304 [chloroplast] + 0.0170967 prot_G01589 [chloroplast] + 0.00340117 prot_G01626 [chloroplast] + 0.0118793 prot_G01703 [chloroplast] + 0.0266649 prot_G01705 [chloroplast] + 0.0114665 prot_G01724 [chloroplast] + 0.00342562 prot_P56779 [chloroplast] + 0.00150243 prot_P56781 [chloroplast] + 0.0025454 prot_P56782 [chloroplast] + 0.00239724 prot_P56790 [chloroplast] + 0.00163125 prot_P60129 [chloroplast] + 0.00139477 prot_P61839 [chloroplast] + 0.00161446 prot_P62095 [chloroplast] + 0.00152104 prot_P62100 [chloroplast] + 0.00138054 prot_P62109 [chloroplast] + 0.00172321 prot_P62113 [chloroplast] → O2, oxygen [chloroplast] + 4 H+, proton [thylakoidLumen] + 2 Plastoquinol-9 [chloroplast] | several | 1.10.3.9 | ATTaz_0_CG10110 and ATTaz_0_CG10310 and ATTaz_0_CG10360 and ATTaz_0_CG10700 and ATTaz_0_CG10710 and ATTaz_0_1G42060 and ATTaz_0_1G59500 and ATTaz_0_1G70150 and ATTaz_0_2G13910 and ATTaz_0_2G29660 and ATTaz_0_2G29860 and ATTaz_0_3G30370 and ATTaz_0_4G14310 and ATTaz_0_5G64940 and AtCg00070 and AtCg00080 and AtCg00220 and AtCg00300 and AtCg00550 and AtCg00560 and AtCg00570 and AtCg00580 and AtCg00690 and AtCg00700 | -
photosystem II | 2 H2O, water [chloroplast] + 4 H+, proton [chloroplast] + 4 Photon [chloroplast] + 2 Plastoquinone-9 [chloroplast] + 0.00847227 prot_G00279 [chloroplast] + 0.0043989 prot_G00287 [chloroplast] + 0.00585607 prot_G00307 [chloroplast] + 0.00411388 prot_G00566 [chloroplast] + 0.00354605 prot_G00567 [chloroplast] + 0.00863284 prot_G00585 [chloroplast] + 0.00334461 prot_G00915 [chloroplast] + 0.00747528 prot_G01159 [chloroplast] + 0.0106272 prot_G01304 [chloroplast] + 0.0170967 prot_G01604 [chloroplast] + 0.00340117 prot_G01624 [chloroplast] + 0.00884852 prot_G01678 [chloroplast] + 0.0118793 prot_G01703 [chloroplast] + 0.0266649 prot_G01705 [chloroplast] + 0.00342562 prot_P56779 [chloroplast] + 0.00150243 prot_P56781 [chloroplast] + 0.0025454 prot_P56782 [chloroplast] + 0.00239724 prot_P56790 [chloroplast] + 0.00163125 prot_P60129 [chloroplast] + 0.00139477 prot_P61839 [chloroplast] + 0.00161446 prot_P62095 [chloroplast] + 0.00152104 prot_P62100 [chloroplast] + 0.00138054 prot_P62109 [chloroplast] + 0.00172321 prot_P62113 [chloroplast] → O2, oxygen [chloroplast] + 4 H+, proton [thylakoidLumen] + 2 Plastoquinol-9 [chloroplast] | several | 1.10.3.9 | ATTaz_0_CG10110 and ATTaz_0_CG10250 and ATTaz_0_CG10360 and ATTaz_0_CG10570 and ATTaz_0_CG10850 and ATTaz_0_1G42060 and ATTaz_0_1G59500 and ATTaz_0_1G70150 and ATTaz_0_2G13910 and ATTaz_0_2G29660 and ATTaz_0_2G29860 and ATTaz_0_3G30370 and ATTaz_0_4G14310 and ATTaz_0_5G64940 and AtCg00070 and AtCg00080 and AtCg00220 and AtCg00300 and AtCg00550 and AtCg00560 and AtCg00570 and AtCg00580 and AtCg00690 and AtCg00700 | -
photosystem II | 2 H2O, water [chloroplast] + 4 H+, proton [chloroplast] + 4 Photon [chloroplast] + 2 Plastoquinone-9 [chloroplast] + 0.00847227 prot_G00279 [chloroplast] + 0.0043989 prot_G00287 [chloroplast] + 0.00585607 prot_G00307 [chloroplast] + 0.00411388 prot_G00566 [chloroplast] + 0.00354605 prot_G00567 [chloroplast] + 0.00863284 prot_G00585 [chloroplast] + 0.00334461 prot_G00915 [chloroplast] + 0.00747528 prot_G01159 [chloroplast] + 0.0106272 prot_G01304 [chloroplast] + 0.0170967 prot_G01597 [chloroplast] + 0.00340117 prot_G01676 [chloroplast] + 0.00884852 prot_G01678 [chloroplast] + 0.0118793 prot_G01703 [chloroplast] + 0.0266649 prot_G01705 [chloroplast] + 0.00342562 prot_P56779 [chloroplast] + 0.00150243 prot_P56781 [chloroplast] + 0.0025454 prot_P56782 [chloroplast] + 0.00239724 prot_P56790 [chloroplast] + 0.00163125 prot_P60129 [chloroplast] + 0.00139477 prot_P61839 [chloroplast] + 0.00161446 prot_P62095 [chloroplast] + 0.00152104 prot_P62100 [chloroplast] + 0.00138054 prot_P62109 [chloroplast] + 0.00172321 prot_P62113 [chloroplast] → O2, oxygen [chloroplast] + 4 H+, proton [thylakoidLumen] + 2 Plastoquinol-9 [chloroplast] | several | 1.10.3.9 | ATTaz_0_CG10110 and ATTaz_0_CG10250 and ATTaz_0_CG10360 and ATTaz_0_CG10560 and ATTaz_0_CG10860 and ATTaz_0_1G42060 and ATTaz_0_1G59500 and ATTaz_0_1G70150 and ATTaz_0_2G13910 and ATTaz_0_2G29660 and ATTaz_0_2G29860 and ATTaz_0_3G30370 and ATTaz_0_4G14310 and ATTaz_0_5G64940 and AtCg00070 and AtCg00080 and AtCg00220 and AtCg00300 and AtCg00550 and AtCg00560 and AtCg00570 and AtCg00580 and AtCg00690 and AtCg00700 | -
photosystem II | 2 H2O, water [chloroplast] + 4 H+, proton [chloroplast] + 4 Photon [chloroplast] + 2 Plastoquinone-9 [chloroplast] + 0.00847227 prot_G00279 [chloroplast] + 0.0043989 prot_G00287 [chloroplast] + 0.00585607 prot_G00307 [chloroplast] + 0.00411388 prot_G00566 [chloroplast] + 0.00354605 prot_G00567 [chloroplast] + 0.00863284 prot_G00585 [chloroplast] + 0.00334461 prot_G00915 [chloroplast] + 0.00747528 prot_G01159 [chloroplast] + 0.0106272 prot_G01304 [chloroplast] + 0.0170967 prot_G01604 [chloroplast] + 0.00340117 prot_G01624 [chloroplast] + 0.0118793 prot_G01641 [chloroplast] + 0.0266649 prot_G01705 [chloroplast] + 0.0114665 prot_G01724 [chloroplast] + 0.00342562 prot_P56779 [chloroplast] + 0.00150243 prot_P56781 [chloroplast] + 0.0025454 prot_P56782 [chloroplast] + 0.00239724 prot_P56790 [chloroplast] + 0.00163125 prot_P60129 [chloroplast] + 0.00139477 prot_P61839 [chloroplast] + 0.00161446 prot_P62095 [chloroplast] + 0.00152104 prot_P62100 [chloroplast] + 0.00138054 prot_P62109 [chloroplast] + 0.00172321 prot_P62113 [chloroplast] → O2, oxygen [chloroplast] + 4 H+, proton [thylakoidLumen] + 2 Plastoquinol-9 [chloroplast] | several | 1.10.3.9 | ATTaz_0_CG10050 and ATTaz_0_CG10310 and ATTaz_0_CG10360 and ATTaz_0_CG10570 and ATTaz_0_CG10850 and ATTaz_0_1G42060 and ATTaz_0_1G59500 and ATTaz_0_1G70150 and ATTaz_0_2G13910 and ATTaz_0_2G29660 and ATTaz_0_2G29860 and ATTaz_0_3G30370 and ATTaz_0_4G14310 and ATTaz_0_5G64940 and AtCg00070 and AtCg00080 and AtCg00220 and AtCg00300 and AtCg00550 and AtCg00560 and AtCg00570 and AtCg00580 and AtCg00690 and AtCg00700 | -
photosystem II | 2 H2O, water [chloroplast] + 4 H+, proton [chloroplast] + 4 Photon [chloroplast] + 2 Plastoquinone-9 [chloroplast] + 0.00847227 prot_G00279 [chloroplast] + 0.0043989 prot_G00287 [chloroplast] + 0.00585607 prot_G00307 [chloroplast] + 0.00411388 prot_G00566 [chloroplast] + 0.00354605 prot_G00567 [chloroplast] + 0.00863284 prot_G00585 [chloroplast] + 0.00334461 prot_G00915 [chloroplast] + 0.00747528 prot_G01159 [chloroplast] + 0.0106272 prot_G01304 [chloroplast] + 0.0170967 prot_G01597 [chloroplast] + 0.0118793 prot_G01641 [chloroplast] + 0.00340117 prot_G01676 [chloroplast] + 0.0266649 prot_G01705 [chloroplast] + 0.0114665 prot_G01724 [chloroplast] + 0.00342562 prot_P56779 [chloroplast] + 0.00150243 prot_P56781 [chloroplast] + 0.0025454 prot_P56782 [chloroplast] + 0.00239724 prot_P56790 [chloroplast] + 0.00163125 prot_P60129 [chloroplast] + 0.00139477 prot_P61839 [chloroplast] + 0.00161446 prot_P62095 [chloroplast] + 0.00152104 prot_P62100 [chloroplast] + 0.00138054 prot_P62109 [chloroplast] + 0.00172321 prot_P62113 [chloroplast] → O2, oxygen [chloroplast] + 4 H+, proton [thylakoidLumen] + 2 Plastoquinol-9 [chloroplast] | several | 1.10.3.9 | ATTaz_0_CG10050 and ATTaz_0_CG10310 and ATTaz_0_CG10360 and ATTaz_0_CG10560 and ATTaz_0_CG10860 and ATTaz_0_1G42060 and ATTaz_0_1G59500 and ATTaz_0_1G70150 and ATTaz_0_2G13910 and ATTaz_0_2G29660 and ATTaz_0_2G29860 and ATTaz_0_3G30370 and ATTaz_0_4G14310 and ATTaz_0_5G64940 and AtCg00070 and AtCg00080 and AtCg00220 and AtCg00300 and AtCg00550 and AtCg00560 and AtCg00570 and AtCg00580 and AtCg00690 and AtCg00700 | -
photosystem II | 2 H2O, water [chloroplast] + 4 H+, proton [chloroplast] + 4 Photon [chloroplast] + 2 Plastoquinone-9 [chloroplast] + 0.00847227 prot_G00279 [chloroplast] + 0.0043989 prot_G00287 [chloroplast] + 0.00585607 prot_G00307 [chloroplast] + 0.00411388 prot_G00566 [chloroplast] + 0.00354605 prot_G00567 [chloroplast] + 0.00863284 prot_G00585 [chloroplast] + 0.00334461 prot_G00915 [chloroplast] + 0.00747528 prot_G01159 [chloroplast] + 0.0106272 prot_G01304 [chloroplast] + 0.0170967 prot_G01589 [chloroplast] + 0.00340117 prot_G01624 [chloroplast] + 0.011025 prot_G01648 [chloroplast] + 0.0266649 prot_G01705 [chloroplast] + 0.0114665 prot_G01724 [chloroplast] + 0.00342562 prot_P56779 [chloroplast] + 0.00150243 prot_P56781 [chloroplast] + 0.0025454 prot_P56782 [chloroplast] + 0.00239724 prot_P56790 [chloroplast] + 0.00163125 prot_P60129 [chloroplast] + 0.00139477 prot_P61839 [chloroplast] + 0.00161446 prot_P62095 [chloroplast] + 0.00152104 prot_P62100 [chloroplast] + 0.00138054 prot_P62109 [chloroplast] + 0.00172321 prot_P62113 [chloroplast] → O2, oxygen [chloroplast] + 4 H+, proton [thylakoidLumen] + 2 Plastoquinol-9 [chloroplast] | several | 1.10.3.9 | ATTaz_0_CG10190 and ATTaz_0_CG10310 and ATTaz_0_CG10360 and ATTaz_0_CG10570 and ATTaz_0_CG10700 and ATTaz_0_1G42060 and ATTaz_0_1G59500 and ATTaz_0_1G70150 and ATTaz_0_2G13910 and ATTaz_0_2G29660 and ATTaz_0_2G29860 and ATTaz_0_3G30370 and ATTaz_0_4G14310 and ATTaz_0_5G64940 and AtCg00070 and AtCg00080 and AtCg00220 and AtCg00300 and AtCg00550 and AtCg00560 and AtCg00570 and AtCg00580 and AtCg00690 and AtCg00700 | -
photosystem II | 2 H2O, water [chloroplast] + 4 H+, proton [chloroplast] + 4 Photon [chloroplast] + 2 Plastoquinone-9 [chloroplast] + 0.00847227 prot_G00279 [chloroplast] + 0.0043989 prot_G00287 [chloroplast] + 0.00585607 prot_G00307 [chloroplast] + 0.00411388 prot_G00566 [chloroplast] + 0.00354605 prot_G00567 [chloroplast] + 0.00863284 prot_G00585 [chloroplast] + 0.00334461 prot_G00915 [chloroplast] + 0.00747528 prot_G01159 [chloroplast] + 0.0106272 prot_G01304 [chloroplast] + 0.0170967 prot_G01597 [chloroplast] + 0.00340117 prot_G01626 [chloroplast] + 0.011025 prot_G01648 [chloroplast] + 0.0266649 prot_G01705 [chloroplast] + 0.0114665 prot_G01724 [chloroplast] + 0.00342562 prot_P56779 [chloroplast] + 0.00150243 prot_P56781 [chloroplast] + 0.0025454 prot_P56782 [chloroplast] + 0.00239724 prot_P56790 [chloroplast] + 0.00163125 prot_P60129 [chloroplast] + 0.00139477 prot_P61839 [chloroplast] + 0.00161446 prot_P62095 [chloroplast] + 0.00152104 prot_P62100 [chloroplast] + 0.00138054 prot_P62109 [chloroplast] + 0.00172321 prot_P62113 [chloroplast] → O2, oxygen [chloroplast] + 4 H+, proton [thylakoidLumen] + 2 Plastoquinol-9 [chloroplast] | several | 1.10.3.9 | ATTaz_0_CG10190 and ATTaz_0_CG10310 and ATTaz_0_CG10360 and ATTaz_0_CG10560 and ATTaz_0_CG10710 and ATTaz_0_1G42060 and ATTaz_0_1G59500 and ATTaz_0_1G70150 and ATTaz_0_2G13910 and ATTaz_0_2G29660 and ATTaz_0_2G29860 and ATTaz_0_3G30370 and ATTaz_0_4G14310 and ATTaz_0_5G64940 and AtCg00070 and AtCg00080 and AtCg00220 and AtCg00300 and AtCg00550 and AtCg00560 and AtCg00570 and AtCg00580 and AtCg00690 and AtCg00700 | -
photosystem II | 2 H2O, water [chloroplast] + 4 H+, proton [chloroplast] + 4 Photon [chloroplast] + 2 Plastoquinone-9 [chloroplast] + 0.00847227 prot_G00279 [chloroplast] + 0.0043989 prot_G00287 [chloroplast] + 0.00585607 prot_G00307 [chloroplast] + 0.00411388 prot_G00566 [chloroplast] + 0.00354605 prot_G00567 [chloroplast] + 0.00863284 prot_G00585 [chloroplast] + 0.00334461 prot_G00915 [chloroplast] + 0.00747528 prot_G01159 [chloroplast] + 0.0106272 prot_G01304 [chloroplast] + 0.0170967 prot_G01589 [chloroplast] + 0.00340117 prot_G01626 [chloroplast] + 0.00884852 prot_G01678 [chloroplast] + 0.0118793 prot_G01703 [chloroplast] + 0.0266649 prot_G01705 [chloroplast] + 0.00342562 prot_P56779 [chloroplast] + 0.00150243 prot_P56781 [chloroplast] + 0.0025454 prot_P56782 [chloroplast] + 0.00239724 prot_P56790 [chloroplast] + 0.00163125 prot_P60129 [chloroplast] + 0.00139477 prot_P61839 [chloroplast] + 0.00161446 prot_P62095 [chloroplast] + 0.00152104 prot_P62100 [chloroplast] + 0.00138054 prot_P62109 [chloroplast] + 0.00172321 prot_P62113 [chloroplast] → O2, oxygen [chloroplast] + 4 H+, proton [thylakoidLumen] + 2 Plastoquinol-9 [chloroplast] | several | 1.10.3.9 | ATTaz_0_CG10110 and ATTaz_0_CG10250 and ATTaz_0_CG10360 and ATTaz_0_CG10700 and ATTaz_0_CG10710 and ATTaz_0_1G42060 and ATTaz_0_1G59500 and ATTaz_0_1G70150 and ATTaz_0_2G13910 and ATTaz_0_2G29660 and ATTaz_0_2G29860 and ATTaz_0_3G30370 and ATTaz_0_4G14310 and ATTaz_0_5G64940 and AtCg00070 and AtCg00080 and AtCg00220 and AtCg00300 and AtCg00550 and AtCg00560 and AtCg00570 and AtCg00580 and AtCg00690 and AtCg00700 | -
photosystem II | 2 H2O, water [chloroplast] + 4 H+, proton [chloroplast] + 4 Photon [chloroplast] + 2 Plastoquinone-9 [chloroplast] + 0.00847227 prot_G00279 [chloroplast] + 0.0043989 prot_G00287 [chloroplast] + 0.00585607 prot_G00307 [chloroplast] + 0.00411388 prot_G00566 [chloroplast] + 0.00354605 prot_G00567 [chloroplast] + 0.00863284 prot_G00585 [chloroplast] + 0.00334461 prot_G00915 [chloroplast] + 0.00721216 prot_G01119 [chloroplast] + 0.0106272 prot_G01304 [chloroplast] + 0.00340117 prot_G01583 [chloroplast] + 0.0170967 prot_G01604 [chloroplast] + 0.0118793 prot_G01643 [chloroplast] + 0.0266649 prot_G01705 [chloroplast] + 0.0114665 prot_G01724 [chloroplast] + 0.00342562 prot_P56779 [chloroplast] + 0.00150243 prot_P56781 [chloroplast] + 0.0025454 prot_P56782 [chloroplast] + 0.00239724 prot_P56790 [chloroplast] + 0.00163125 prot_P60129 [chloroplast] + 0.00139477 prot_P61839 [chloroplast] + 0.00161446 prot_P62095 [chloroplast] + 0.00152104 prot_P62100 [chloroplast] + 0.00138054 prot_P62109 [chloroplast] + 0.00172321 prot_P62113 [chloroplast] → O2, oxygen [chloroplast] + 4 H+, proton [thylakoidLumen] + 2 Plastoquinol-9 [chloroplast] | several | 1.10.3.9 | ATTaz_0_CG10310 and ATTaz_0_CG10360 and ATTaz_0_CG10850 and ATTaz_0_CG11080 and ATTaz_0_CG11200 and ATTaz_0_1G42060 and ATTaz_0_1G59500 and ATTaz_0_1G70150 and ATTaz_0_2G13910 and ATTaz_0_2G29660 and ATTaz_0_2G29860 and ATTaz_0_3G30370 and ATTaz_0_4G28460 and ATTaz_0_5G64940 and AtCg00070 and AtCg00080 and AtCg00220 and AtCg00300 and AtCg00550 and AtCg00560 and AtCg00570 and AtCg00580 and AtCg00690 and AtCg00700 | -
photosystem II | 2 H2O, water [chloroplast] + 4 H+, proton [chloroplast] + 4 Photon [chloroplast] + 2 Plastoquinone-9 [chloroplast] + 0.00847227 prot_G00279 [chloroplast] + 0.0043989 prot_G00287 [chloroplast] + 0.00585607 prot_G00307 [chloroplast] + 0.00411388 prot_G00566 [chloroplast] + 0.00354605 prot_G00567 [chloroplast] + 0.00863284 prot_G00585 [chloroplast] + 0.00334461 prot_G00915 [chloroplast] + 0.00721216 prot_G01119 [chloroplast] + 0.0106272 prot_G01304 [chloroplast] + 0.0170967 prot_G01589 [chloroplast] + 0.00340117 prot_G01626 [chloroplast] + 0.0118793 prot_G01643 [chloroplast] + 0.0266649 prot_G01705 [chloroplast] + 0.0114665 prot_G01724 [chloroplast] + 0.00342562 prot_P56779 [chloroplast] + 0.00150243 prot_P56781 [chloroplast] + 0.0025454 prot_P56782 [chloroplast] + 0.00239724 prot_P56790 [chloroplast] + 0.00163125 prot_P60129 [chloroplast] + 0.00139477 prot_P61839 [chloroplast] + 0.00161446 prot_P62095 [chloroplast] + 0.00152104 prot_P62100 [chloroplast] + 0.00138054 prot_P62109 [chloroplast] + 0.00172321 prot_P62113 [chloroplast] → O2, oxygen [chloroplast] + 4 H+, proton [thylakoidLumen] + 2 Plastoquinol-9 [chloroplast] | several | 1.10.3.9 | ATTaz_0_CG10310 and ATTaz_0_CG10360 and ATTaz_0_CG10700 and ATTaz_0_CG10710 and ATTaz_0_CG11200 and ATTaz_0_1G42060 and ATTaz_0_1G59500 and ATTaz_0_1G70150 and ATTaz_0_2G13910 and ATTaz_0_2G29660 and ATTaz_0_2G29860 and ATTaz_0_3G30370 and ATTaz_0_4G28460 and ATTaz_0_5G64940 and AtCg00070 and AtCg00080 and AtCg00220 and AtCg00300 and AtCg00550 and AtCg00560 and AtCg00570 and AtCg00580 and AtCg00690 and AtCg00700 | -
photosystem II | 2 H2O, water [chloroplast] + 4 H+, proton [chloroplast] + 4 Photon [chloroplast] + 2 Plastoquinone-9 [chloroplast] + 0.00847227 prot_G00279 [chloroplast] + 0.0043989 prot_G00287 [chloroplast] + 0.00585607 prot_G00307 [chloroplast] + 0.00411388 prot_G00566 [chloroplast] + 0.00354605 prot_G00567 [chloroplast] + 0.00863284 prot_G00585 [chloroplast] + 0.00334461 prot_G00915 [chloroplast] + 0.00747528 prot_G01159 [chloroplast] + 0.0106272 prot_G01304 [chloroplast] + 0.0170967 prot_G01589 [chloroplast] + 0.00340117 prot_G01626 [chloroplast] + 0.0118793 prot_G01641 [chloroplast] + 0.0266649 prot_G01705 [chloroplast] + 0.0114665 prot_G01724 [chloroplast] + 0.00342562 prot_P56779 [chloroplast] + 0.00150243 prot_P56781 [chloroplast] + 0.0025454 prot_P56782 [chloroplast] + 0.00239724 prot_P56790 [chloroplast] + 0.00163125 prot_P60129 [chloroplast] + 0.00139477 prot_P61839 [chloroplast] + 0.00161446 prot_P62095 [chloroplast] + 0.00152104 prot_P62100 [chloroplast] + 0.00138054 prot_P62109 [chloroplast] + 0.00172321 prot_P62113 [chloroplast] → O2, oxygen [chloroplast] + 4 H+, proton [thylakoidLumen] + 2 Plastoquinol-9 [chloroplast] | several | 1.10.3.9 | ATTaz_0_CG10050 and ATTaz_0_CG10310 and ATTaz_0_CG10360 and ATTaz_0_CG10700 and ATTaz_0_CG10710 and ATTaz_0_1G42060 and ATTaz_0_1G59500 and ATTaz_0_1G70150 and ATTaz_0_2G13910 and ATTaz_0_2G29660 and ATTaz_0_2G29860 and ATTaz_0_3G30370 and ATTaz_0_4G14310 and ATTaz_0_5G64940 and AtCg00070 and AtCg00080 and AtCg00220 and AtCg00300 and AtCg00550 and AtCg00560 and AtCg00570 and AtCg00580 and AtCg00690 and AtCg00700 | -
photosystem II | 2 H2O, water [chloroplast] + 4 H+, proton [chloroplast] + 4 Photon [chloroplast] + 2 Plastoquinone-9 [chloroplast] + 0.00847227 prot_G00279 [chloroplast] + 0.0043989 prot_G00287 [chloroplast] + 0.00585607 prot_G00307 [chloroplast] + 0.00411388 prot_G00566 [chloroplast] + 0.00354605 prot_G00567 [chloroplast] + 0.00863284 prot_G00585 [chloroplast] + 0.00334461 prot_G00915 [chloroplast] + 0.00747528 prot_G01159 [chloroplast] + 0.0106272 prot_G01304 [chloroplast] + 0.0170967 prot_G01604 [chloroplast] + 0.00340117 prot_G01624 [chloroplast] + 0.0118793 prot_G01641 [chloroplast] + 0.00884852 prot_G01678 [chloroplast] + 0.0266649 prot_G01705 [chloroplast] + 0.00342562 prot_P56779 [chloroplast] + 0.00150243 prot_P56781 [chloroplast] + 0.0025454 prot_P56782 [chloroplast] + 0.00239724 prot_P56790 [chloroplast] + 0.00163125 prot_P60129 [chloroplast] + 0.00139477 prot_P61839 [chloroplast] + 0.00161446 prot_P62095 [chloroplast] + 0.00152104 prot_P62100 [chloroplast] + 0.00138054 prot_P62109 [chloroplast] + 0.00172321 prot_P62113 [chloroplast] → O2, oxygen [chloroplast] + 4 H+, proton [thylakoidLumen] + 2 Plastoquinol-9 [chloroplast] | several | 1.10.3.9 | ATTaz_0_CG10050 and ATTaz_0_CG10250 and ATTaz_0_CG10360 and ATTaz_0_CG10570 and ATTaz_0_CG10850 and ATTaz_0_1G42060 and ATTaz_0_1G59500 and ATTaz_0_1G70150 and ATTaz_0_2G13910 and ATTaz_0_2G29660 and ATTaz_0_2G29860 and ATTaz_0_3G30370 and ATTaz_0_4G14310 and ATTaz_0_5G64940 and AtCg00070 and AtCg00080 and AtCg00220 and AtCg00300 and AtCg00550 and AtCg00560 and AtCg00570 and AtCg00580 and AtCg00690 and AtCg00700 | -
photosystem II | 2 H2O, water [chloroplast] + 4 H+, proton [chloroplast] + 4 Photon [chloroplast] + 2 Plastoquinone-9 [chloroplast] + 0.00847227 prot_G00279 [chloroplast] + 0.0043989 prot_G00287 [chloroplast] + 0.00585607 prot_G00307 [chloroplast] + 0.00411388 prot_G00566 [chloroplast] + 0.00354605 prot_G00567 [chloroplast] + 0.00863284 prot_G00585 [chloroplast] + 0.00334461 prot_G00915 [chloroplast] + 0.00747528 prot_G01159 [chloroplast] + 0.0106272 prot_G01304 [chloroplast] + 0.0170967 prot_G01597 [chloroplast] + 0.0118793 prot_G01641 [chloroplast] + 0.00340117 prot_G01676 [chloroplast] + 0.00884852 prot_G01678 [chloroplast] + 0.0266649 prot_G01705 [chloroplast] + 0.00342562 prot_P56779 [chloroplast] + 0.00150243 prot_P56781 [chloroplast] + 0.0025454 prot_P56782 [chloroplast] + 0.00239724 prot_P56790 [chloroplast] + 0.00163125 prot_P60129 [chloroplast] + 0.00139477 prot_P61839 [chloroplast] + 0.00161446 prot_P62095 [chloroplast] + 0.00152104 prot_P62100 [chloroplast] + 0.00138054 prot_P62109 [chloroplast] + 0.00172321 prot_P62113 [chloroplast] → O2, oxygen [chloroplast] + 4 H+, proton [thylakoidLumen] + 2 Plastoquinol-9 [chloroplast] | several | 1.10.3.9 | ATTaz_0_CG10050 and ATTaz_0_CG10250 and ATTaz_0_CG10360 and ATTaz_0_CG10560 and ATTaz_0_CG10860 and ATTaz_0_1G42060 and ATTaz_0_1G59500 and ATTaz_0_1G70150 and ATTaz_0_2G13910 and ATTaz_0_2G29660 and ATTaz_0_2G29860 and ATTaz_0_3G30370 and ATTaz_0_4G14310 and ATTaz_0_5G64940 and AtCg00070 and AtCg00080 and AtCg00220 and AtCg00300 and AtCg00550 and AtCg00560 and AtCg00570 and AtCg00580 and AtCg00690 and AtCg00700 | -
photosystem II | 2 H2O, water [chloroplast] + 4 H+, proton [chloroplast] + 4 Photon [chloroplast] + 2 Plastoquinone-9 [chloroplast] + 0.00847227 prot_G00279 [chloroplast] + 0.0043989 prot_G00287 [chloroplast] + 0.00585607 prot_G00307 [chloroplast] + 0.00411388 prot_G00566 [chloroplast] + 0.00354605 prot_G00567 [chloroplast] + 0.00863284 prot_G00585 [chloroplast] + 0.00334461 prot_G00915 [chloroplast] + 0.00747528 prot_G01159 [chloroplast] + 0.0106272 prot_G01304 [chloroplast] + 0.0170967 prot_G01589 [chloroplast] + 0.00340117 prot_G01624 [chloroplast] + 0.011025 prot_G01648 [chloroplast] + 0.00884852 prot_G01678 [chloroplast] + 0.0266649 prot_G01705 [chloroplast] + 0.00342562 prot_P56779 [chloroplast] + 0.00150243 prot_P56781 [chloroplast] + 0.0025454 prot_P56782 [chloroplast] + 0.00239724 prot_P56790 [chloroplast] + 0.00163125 prot_P60129 [chloroplast] + 0.00139477 prot_P61839 [chloroplast] + 0.00161446 prot_P62095 [chloroplast] + 0.00152104 prot_P62100 [chloroplast] + 0.00138054 prot_P62109 [chloroplast] + 0.00172321 prot_P62113 [chloroplast] → O2, oxygen [chloroplast] + 4 H+, proton [thylakoidLumen] + 2 Plastoquinol-9 [chloroplast] | several | 1.10.3.9 | ATTaz_0_CG10190 and ATTaz_0_CG10250 and ATTaz_0_CG10360 and ATTaz_0_CG10570 and ATTaz_0_CG10700 and ATTaz_0_1G42060 and ATTaz_0_1G59500 and ATTaz_0_1G70150 and ATTaz_0_2G13910 and ATTaz_0_2G29660 and ATTaz_0_2G29860 and ATTaz_0_3G30370 and ATTaz_0_4G14310 and ATTaz_0_5G64940 and AtCg00070 and AtCg00080 and AtCg00220 and AtCg00300 and AtCg00550 and AtCg00560 and AtCg00570 and AtCg00580 and AtCg00690 and AtCg00700 | -
photosystem II | 2 H2O, water [chloroplast] + 4 H+, proton [chloroplast] + 4 Photon [chloroplast] + 2 Plastoquinone-9 [chloroplast] + 0.00847227 prot_G00279 [chloroplast] + 0.0043989 prot_G00287 [chloroplast] + 0.00585607 prot_G00307 [chloroplast] + 0.00411388 prot_G00566 [chloroplast] + 0.00354605 prot_G00567 [chloroplast] + 0.00863284 prot_G00585 [chloroplast] + 0.00334461 prot_G00915 [chloroplast] + 0.00747528 prot_G01159 [chloroplast] + 0.0106272 prot_G01304 [chloroplast] + 0.0170967 prot_G01597 [chloroplast] + 0.00340117 prot_G01626 [chloroplast] + 0.011025 prot_G01648 [chloroplast] + 0.00884852 prot_G01678 [chloroplast] + 0.0266649 prot_G01705 [chloroplast] + 0.00342562 prot_P56779 [chloroplast] + 0.00150243 prot_P56781 [chloroplast] + 0.0025454 prot_P56782 [chloroplast] + 0.00239724 prot_P56790 [chloroplast] + 0.00163125 prot_P60129 [chloroplast] + 0.00139477 prot_P61839 [chloroplast] + 0.00161446 prot_P62095 [chloroplast] + 0.00152104 prot_P62100 [chloroplast] + 0.00138054 prot_P62109 [chloroplast] + 0.00172321 prot_P62113 [chloroplast] → O2, oxygen [chloroplast] + 4 H+, proton [thylakoidLumen] + 2 Plastoquinol-9 [chloroplast] | several | 1.10.3.9 | ATTaz_0_CG10190 and ATTaz_0_CG10250 and ATTaz_0_CG10360 and ATTaz_0_CG10560 and ATTaz_0_CG10710 and ATTaz_0_1G42060 and ATTaz_0_1G59500 and ATTaz_0_1G70150 and ATTaz_0_2G13910 and ATTaz_0_2G29660 and ATTaz_0_2G29860 and ATTaz_0_3G30370 and ATTaz_0_4G14310 and ATTaz_0_5G64940 and AtCg00070 and AtCg00080 and AtCg00220 and AtCg00300 and AtCg00550 and AtCg00560 and AtCg00570 and AtCg00580 and AtCg00690 and AtCg00700 | -
photosystem II | 2 H2O, water [chloroplast] + 4 H+, proton [chloroplast] + 4 Photon [chloroplast] + 2 Plastoquinone-9 [chloroplast] + 0.00847227 prot_G00279 [chloroplast] + 0.0043989 prot_G00287 [chloroplast] + 0.00585607 prot_G00307 [chloroplast] + 0.00411388 prot_G00566 [chloroplast] + 0.00354605 prot_G00567 [chloroplast] + 0.00863284 prot_G00585 [chloroplast] + 0.00334461 prot_G00915 [chloroplast] + 0.00747528 prot_G01159 [chloroplast] + 0.0106272 prot_G01304 [chloroplast] + 0.0170967 prot_G01589 [chloroplast] + 0.00340117 prot_G01626 [chloroplast] + 0.0118793 prot_G01641 [chloroplast] + 0.00884852 prot_G01678 [chloroplast] + 0.0266649 prot_G01705 [chloroplast] + 0.00342562 prot_P56779 [chloroplast] + 0.00150243 prot_P56781 [chloroplast] + 0.0025454 prot_P56782 [chloroplast] + 0.00239724 prot_P56790 [chloroplast] + 0.00163125 prot_P60129 [chloroplast] + 0.00139477 prot_P61839 [chloroplast] + 0.00161446 prot_P62095 [chloroplast] + 0.00152104 prot_P62100 [chloroplast] + 0.00138054 prot_P62109 [chloroplast] + 0.00172321 prot_P62113 [chloroplast] → O2, oxygen [chloroplast] + 4 H+, proton [thylakoidLumen] + 2 Plastoquinol-9 [chloroplast] | several | 1.10.3.9 | ATTaz_0_CG10050 and ATTaz_0_CG10250 and ATTaz_0_CG10360 and ATTaz_0_CG10700 and ATTaz_0_CG10710 and ATTaz_0_1G42060 and ATTaz_0_1G59500 and ATTaz_0_1G70150 and ATTaz_0_2G13910 and ATTaz_0_2G29660 and ATTaz_0_2G29860 and ATTaz_0_3G30370 and ATTaz_0_4G14310 and ATTaz_0_5G64940 and AtCg00070 and AtCg00080 and AtCg00220 and AtCg00300 and AtCg00550 and AtCg00560 and AtCg00570 and AtCg00580 and AtCg00690 and AtCg00700 | -
photosystem II | 2 H2O, water [chloroplast] + 4 H+, proton [chloroplast] + 4 Photon [chloroplast] + 2 Plastoquinone-9 [chloroplast] + 0.00847227 prot_G00279 [chloroplast] + 0.0043989 prot_G00287 [chloroplast] + 0.00585607 prot_G00307 [chloroplast] + 0.00411388 prot_G00566 [chloroplast] + 0.00354605 prot_G00567 [chloroplast] + 0.00863284 prot_G00585 [chloroplast] + 0.00334461 prot_G00915 [chloroplast] + 0.00747528 prot_G01159 [chloroplast] + 0.0106272 prot_G01304 [chloroplast] + 0.0170967 prot_G01589 [chloroplast] + 0.00340117 prot_G01624 [chloroplast] + 0.0118793 prot_G01703 [chloroplast] + 0.0266649 prot_G01705 [chloroplast] + 0.0114665 prot_G01724 [chloroplast] + 0.00342562 prot_P56779 [chloroplast] + 0.00150243 prot_P56781 [chloroplast] + 0.0025454 prot_P56782 [chloroplast] + 0.00239724 prot_P56790 [chloroplast] + 0.00163125 prot_P60129 [chloroplast] + 0.00139477 prot_P61839 [chloroplast] + 0.00161446 prot_P62095 [chloroplast] + 0.00152104 prot_P62100 [chloroplast] + 0.00138054 prot_P62109 [chloroplast] + 0.00172321 prot_P62113 [chloroplast] → O2, oxygen [chloroplast] + 4 H+, proton [thylakoidLumen] + 2 Plastoquinol-9 [chloroplast] | several | 1.10.3.9 | ATTaz_0_CG10110 and ATTaz_0_CG10310 and ATTaz_0_CG10360 and ATTaz_0_CG10570 and ATTaz_0_CG10700 and ATTaz_0_1G42060 and ATTaz_0_1G59500 and ATTaz_0_1G70150 and ATTaz_0_2G13910 and ATTaz_0_2G29660 and ATTaz_0_2G29860 and ATTaz_0_3G30370 and ATTaz_0_4G14310 and ATTaz_0_5G64940 and AtCg00070 and AtCg00080 and AtCg00220 and AtCg00300 and AtCg00550 and AtCg00560 and AtCg00570 and AtCg00580 and AtCg00690 and AtCg00700 | -
photosystem II | 2 H2O, water [chloroplast] + 4 H+, proton [chloroplast] + 4 Photon [chloroplast] + 2 Plastoquinone-9 [chloroplast] + 0.00847227 prot_G00279 [chloroplast] + 0.0043989 prot_G00287 [chloroplast] + 0.00585607 prot_G00307 [chloroplast] + 0.00411388 prot_G00566 [chloroplast] + 0.00354605 prot_G00567 [chloroplast] + 0.00863284 prot_G00585 [chloroplast] + 0.00334461 prot_G00915 [chloroplast] + 0.00747528 prot_G01159 [chloroplast] + 0.0106272 prot_G01304 [chloroplast] + 0.0170967 prot_G01597 [chloroplast] + 0.00340117 prot_G01626 [chloroplast] + 0.0118793 prot_G01703 [chloroplast] + 0.0266649 prot_G01705 [chloroplast] + 0.0114665 prot_G01724 [chloroplast] + 0.00342562 prot_P56779 [chloroplast] + 0.00150243 prot_P56781 [chloroplast] + 0.0025454 prot_P56782 [chloroplast] + 0.00239724 prot_P56790 [chloroplast] + 0.00163125 prot_P60129 [chloroplast] + 0.00139477 prot_P61839 [chloroplast] + 0.00161446 prot_P62095 [chloroplast] + 0.00152104 prot_P62100 [chloroplast] + 0.00138054 prot_P62109 [chloroplast] + 0.00172321 prot_P62113 [chloroplast] → O2, oxygen [chloroplast] + 4 H+, proton [thylakoidLumen] + 2 Plastoquinol-9 [chloroplast] | several | 1.10.3.9 | ATTaz_0_CG10110 and ATTaz_0_CG10310 and ATTaz_0_CG10360 and ATTaz_0_CG10560 and ATTaz_0_CG10710 and ATTaz_0_1G42060 and ATTaz_0_1G59500 and ATTaz_0_1G70150 and ATTaz_0_2G13910 and ATTaz_0_2G29660 and ATTaz_0_2G29860 and ATTaz_0_3G30370 and ATTaz_0_4G14310 and ATTaz_0_5G64940 and AtCg00070 and AtCg00080 and AtCg00220 and AtCg00300 and AtCg00550 and AtCg00560 and AtCg00570 and AtCg00580 and AtCg00690 and AtCg00700 | -